Pathway: Nucleotide excision repair - Clostridium botulinum A3 Loch Maree
KEGG pathway cbl03420
Organism: Clostridium botulinum A3 Loch Maree (Prokaryotes > Bacteria > Clostridia > Clostridium)
The steps and any description are KEGG's general ones. This genome's genes are matched to them by orthology.
Class: Genetic Information Processing > Replication and repair

## Genes
* mfd (CLK_3008): transcription-repair coupling factor [K03723; EC 5.6.2.4]
* CLK_1765: excinuclease ABC, A subunit [K03701]
* uvrA (CLK_2796): excinuclease ABC, A subunit [K03701]
* uvrA (CLK_2818): excinuclease ABC, A subunit [K03701]
* uvrB (CLK_2819): excinuclease ABC, B subunit [K03702]
* CLK_2602: GIY-YIG domain protein [K03703]
* uvrC (CLK_2812): excinuclease ABC, C subunit [K03703]
* CLK_0763: helicase, UvrD/REP/exonuclease family protein [K03657; EC 5.6.2.4]
* CLK_0857: helicase, UvrD/REP family [K03657; EC 5.6.2.4]
* CLK_2297: putative helicase [K03657; EC 5.6.2.4]
* pcrA (CLK_2688): ATP-dependent DNA helicase PcrA [K03657; EC 5.6.2.4]
* CLK_2758: conserved hypothetical protein [K03657; EC 5.6.2.4]
* CLK_A0064: UvrD/REP helicase [K03657; EC 5.6.2.4]
* polA (CLK_2397): DNA polymerase I [K02335; EC 2.7.7.7]
* ligA (CLK_2687): DNA ligase, NAD-dependent [K01972; EC 6.5.1.2]
* CLK_3723: putative ATP-dependent helicase [K10844; EC 5.6.2.3]
